Glycerophospholipid metabolism in an organism or community that the file does not name
Subsystem of SRR9274944.asm1 (Gibbons-Lab/2021_microbiome_course_data), a genome-scale metabolic model of an organism or community that the file does not name. It holds 85 reactions and 9 genes.
The model file names no subsystems; reactions are grouped by the subsystem or pathway that their identifiers have in BiGG, VMH, KEGG or MetaCyc, so a group may be only a fragment of its pathway.

1. 2-acyl-glycerophospho-ethanolamine acyltransferase (n-C14:0)
   2-Acyl-sn-glycero-3-phosphoethanolamine (n-C14:0) + ATP + Tetradecanoate (n-C14:0) → AMP + Phosphatidylethanolamine (ditetradecanoyl, n-C14:0) + Diphosphate  (cytosol)
   Genes: k141_5_21

2. 2-acyl-glycerophospho-ethanolamine acyltransferase (n-C16:0), EC 2.3.1.40
   2-Acyl-sn-glycero-3-phosphoethanolamine (n-C16:0) + ATP + Hexadecanoate (n-C16:0) → AMP + Phosphatidylethanolamine (dihexadecanoyl, n-C16:0) + Diphosphate  (cytosol)
   Genes: k141_5_21

3. 2-acyl-glycerophospho-ethanolamine acyltransferase (n-C18:0), EC 2.3.1.40
   2-Acyl-sn-glycero-3-phosphoethanolamine (n-C18:0) + ATP + Octadecanoate (n-C18:0) → AMP + Phosphatidylethanolamine (dioctadecanoyl, n-C18:0) + Diphosphate  (cytosol)
   Genes: k141_5_21

4. 2-acyl-glycerophospho-ethanolamine acyltransferase (n-C18:1)
   2-Acyl-sn-glycero-3-phosphoethanolamine (n-C18:1) + ATP + Octadecenoate (n-C18:1) → AMP + Phosphatidylethanolamine (dioctadec-11-enoyl, n-C18:1) + Diphosphate  (cytosol)
   Genes: k141_5_21

5. 2-acyl-glycerophospho-glycerol acyltransferase (n-C14:0)
   2-Acyl-sn-glycero-3-phosphoglycerol (n-C14:0) + ATP + Tetradecanoate (n-C14:0) → AMP + Phosphatidylglycerol (ditetradecanoyl, n-C14:0) + Diphosphate  (cytosol)
   Genes: k141_5_21

6. 2-acyl-glycerophospho-glycerol acyltransferase (n-C16:0)
   2-Acyl-sn-glycero-3-phosphoglycerol (n-C16:0) + ATP + Hexadecanoate (n-C16:0) → AMP + Phosphatidylglycerol (dihexadecanoyl, n-C16:0) + Diphosphate  (cytosol)
   Genes: k141_5_21

7. 2-acyl-glycerophospho-glycerol acyltransferase (n-C18:0)
   2-Acyl-sn-glycero-3-phosphoglycerol (n-C18:0) + ATP + Octadecanoate (n-C18:0) → AMP + Phosphatidylglycerol (dioctadecanoyl, n-C18:0) + Diphosphate  (cytosol)
   Genes: k141_5_21

8. 2-acyl-glycerophospho-glycerol acyltransferase (n-C18:1)
   2-Acyl-sn-glycero-3-phosphoglycerol (n-C18:1) + ATP + Octadecenoate (n-C18:1) → AMP + Phosphatidylglycerol (dioctadec-11-enoyl, n-C18:1) + Diphosphate  (cytosol)
   Genes: k141_5_21

9. Diacylglycerol kinase (n-C14:0)
   1,2-Diacyl-sn-glycerol (ditetradecanoyl, n-C14:0) + ATP → ADP + H+ + 1,2-ditetradecanoyl-sn-glycerol 3-phosphate  (cytosol)

10. CDP-diacylglycerol synthetase (n-C14:0), EC 2.7.7.41
   CTP + H+ + 1,2-ditetradecanoyl-sn-glycerol 3-phosphate → CDP-1,2-ditetradecanoylglycerol + Diphosphate  (cytosol)
   Genes: k141_18_191

11. Phosphatidylglycerol synthase (n-C14:0)
   CDP-1,2-ditetradecanoylglycerol + Glycerol 3-phosphate → CMP + H+ + Phosphatidylglycerophosphate (ditetradecanoyl, n-C14:0)  (cytosol)
   Genes: k141_18_202 or k141_28_192

12. Diacylglycerol kinase (n-C14:1)
   1,2-Diacyl-sn-glycerol (ditetradec-7-enoyl, n-C14:1) + ATP → ADP + H+ + 1,2-ditetradec-7-enoyl-sn-glycerol 3-phosphate  (cytosol)

13. CDP-diacylglycerol synthetase (n-C14:1), EC 2.7.7.41
   CTP + H+ + 1,2-ditetradec-7-enoyl-sn-glycerol 3-phosphate → CDP-1,2-ditetradec-7-enoylglycerol + Diphosphate  (cytosol)
   Genes: k141_18_191

14. Phosphatidylglycerol synthase (n-C14:1)
   CDP-1,2-ditetradec-7-enoylglycerol + Glycerol 3-phosphate → CMP + H+ + Phosphatidylglycerophosphate (ditetradec-7-enoyl, n-C14:1)  (cytosol)
   Genes: k141_18_202 or k141_28_192

15. Diacylglycerol kinase (n-C16:0), EC 2.7.1.107
   1,2-Diacyl-sn-glycerol (dihexadecanoyl, n-C16:0) + ATP → ADP + H+ + 1,2-dihexadecanoyl-sn-glycerol 3-phosphate  (cytosol)
   Genes: k141_16_13

16. CDP-diacylglycerol synthetase (n-C16:0), EC 2.7.7.41
   CTP + H+ + 1,2-dihexadecanoyl-sn-glycerol 3-phosphate → CDP-1,2-dihexadecanoylglycerol + Diphosphate  (cytosol)
   Genes: k141_18_191

17. Phosphatidylglycerol synthase (n-C16:0), EC 2.7.8.5
   CDP-1,2-dihexadecanoylglycerol + Glycerol 3-phosphate → CMP + H+ + Phosphatidylglycerophosphate (dihexadecanoyl, n-C16:0)  (cytosol)
   Genes: k141_18_202 or k141_28_192

18. Phosphatidylglycerol phosphate phosphatase (n-C16:0), EC 3.1.3.27
   H2O + Phosphatidylglycerophosphate (dihexadecanoyl, n-C16:0) → Phosphatidylglycerol (dihexadecanoyl, n-C16:0) + Phosphate  (cytosol)
   Genes: k141_26_39

19. Diacylglycerol kinase (n-C16:1)
   1,2-Diacyl-sn-glycerol (dihexadec-9-enoyl, n-C16:1) + ATP → ADP + H+ + 1,2-dihexadec-9-enoyl-sn-glycerol 3-phosphate  (cytosol)

20. CDP-diacylglycerol synthetase (n-C16:1), EC 2.7.7.41
   CTP + H+ + 1,2-dihexadec-9-enoyl-sn-glycerol 3-phosphate → CDP-1,2-dihexadec-9-enoylglycerol + Diphosphate  (cytosol)
   Genes: k141_18_191

21. Phosphatidylglycerol synthase (n-C16:1), EC 2.7.8.5
   CDP-1,2-dihexadec-9-enoylglycerol + Glycerol 3-phosphate → CMP + H+ + Phosphatidylglycerophosphate (dihexadec-9-enoyl, n-C16:1)  (cytosol)
   Genes: k141_18_202 or k141_28_192

22. Diacylglycerol kinase (n-C18:0)
   1,2-Diacyl-sn-glycerol (dioctadecanoyl, n-C18:0) + ATP → ADP + H+ + 1,2-dioctadecanoyl-sn-glycerol 3-phosphate  (cytosol)

23. CDP-diacylglycerol synthetase (n-C18:0), EC 2.7.7.41
   CTP + H+ + 1,2-dioctadecanoyl-sn-glycerol 3-phosphate → CDP-1,2-dioctadecanoylglycerol + Diphosphate  (cytosol)
   Genes: k141_18_191

24. Phosphatidylglycerol synthase (n-C18:0), EC 2.7.8.5
   CDP-1,2-dioctadecanoylglycerol + Glycerol 3-phosphate → CMP + H+ + Phosphatidylglycerophosphate (dioctadecanoyl, n-C18:0)  (cytosol)
   Genes: k141_18_202 or k141_28_192

25. Diacylglycerol kinase (n-C18:1)
   1,2-Diacyl-sn-glycerol (dioctadec-11-enoyl, n-C18:1) + ATP → ADP + H+ + 1,2-dioctadec-11-enoyl-sn-glycerol 3-phosphate  (cytosol)

26. CDP-diacylglycerol synthetase (n-C18:1), EC 2.7.7.41
   CTP + H+ + 1,2-dioctadec-11-enoyl-sn-glycerol 3-phosphate → CDP-1,2-dioctadec-11-enoylglycerol + Diphosphate  (cytosol)
   Genes: k141_18_191

27. Phosphatidylglycerol synthase (n-C18:1), EC 2.7.8.5
   CDP-1,2-dioctadec-11-enoylglycerol + Glycerol 3-phosphate → CMP + H+ + Phosphatidylglycerophosphate (dioctadec-11-enoyl, n-C18:1)  (cytosol)
   Genes: k141_18_202 or k141_28_192

28. Glycerophosphodiester phosphodiesterase (Glycerophosphoethanolamine), EC 3.1.4.2, 3.1.4.46
   Sn-Glycero-3-phosphoethanolamine + H2O → Ethanolamine + Glycerol 3-phosphate + H+  (cytosol)
   Genes: k141_16_25

29. Glycerol-3-phosphate acyltransferase (C12:0), EC 2.3.1.15
   Dodecanoyl-ACP (n-C12:0ACP) + Glycerol 3-phosphate → 1-dodecanoyl-sn-glycerol 3-phosphate + Acyl carrier protein  (cytosol)

30. 1-tetradecanoyl-sn-glycerol 3-phosphate O-acyltransferase (n-C12:0), EC 2.3.1.51
   1-dodecanoyl-sn-glycerol 3-phosphate + Dodecanoyl-ACP (n-C12:0ACP) → Acyl carrier protein + 1,2-didodecanoyl-sn-glycerol 3-phosphate  (cytosol)
   Genes: k141_28_181

31. CDP-diacylglycerol synthetase (n-C12:0), EC 2.7.7.41
   CTP + H+ + 1,2-didodecanoyl-sn-glycerol 3-phosphate → CDP-1,2-didodecanoylglycerol + Diphosphate  (cytosol)
   Genes: k141_18_191

32. Phosphatidylglycerol synthase (n-C12:0), EC 2.7.8.5
   CDP-1,2-didodecanoylglycerol + Glycerol 3-phosphate → CMP + H+ + Phosphatidylglycerophosphate (didodecanoyl, n-C12:0)  (cytosol)
   Genes: k141_18_202 or k141_28_192

33. Glycerol-3-phosphate acyltransferase (C14:1), EC 2.3.1.15
   Glycerol 3-phosphate + Cis-tetradec-7-enoyl-[acyl-carrier protein] (n-C14:1) → 1-tetradec-7-enoyl-sn-glycerol 3-phosphate + Acyl carrier protein  (cytosol)

34. 1-tetradec-7-enoyl-sn-glycerol 3-phosphate O-acyltransferase (n-C14:1), EC 2.3.1.51
   1-tetradec-7-enoyl-sn-glycerol 3-phosphate + Cis-tetradec-7-enoyl-[acyl-carrier protein] (n-C14:1) → Acyl carrier protein + 1,2-ditetradec-7-enoyl-sn-glycerol 3-phosphate  (cytosol)
   Genes: k141_28_181

35. Glycerol-3-phosphate acyltransferase (C16:1), EC 2.3.1.15
   Glycerol 3-phosphate + Cis-hexadec-9-enoyl-[acyl-carrier protein] (n-C16:1) → 1-hexadec-9-enoyl-sn-glycerol 3-phosphate + Acyl carrier protein  (cytosol)

36. 1-hexadec-7-enoyl-sn-glycerol 3-phosphate O-acyltransferase (n-C16:1), EC 2.3.1.51
   1-hexadec-9-enoyl-sn-glycerol 3-phosphate + Cis-hexadec-9-enoyl-[acyl-carrier protein] (n-C16:1) → Acyl carrier protein + 1,2-dihexadec-9-enoyl-sn-glycerol 3-phosphate  (cytosol)
   Genes: k141_28_181

37. Glycerol 3 phosphate dehydrogenase  NAD, EC 1.1.1.8, 1.1.1.94
   Dihydroxyacetone phosphate + H+ + NADH ⇌ Glycerol 3-phosphate + NAD+  (cytosol)
   Genes: k141_10_207

38. Glycerol 3 phosphate dehydrogenase  menaquinone 7
   Glycerol 3-phosphate + Menaquinone 7 → Dihydroxyacetone phosphate + Menaquinol 7  (cytosol)

39. Lysophospholipase L2 (2-acylglycerophosphoglycerol, n-C12:0)
   2-Acyl-sn-glycero-3-phosphoglycerol (n-C12:0) + H2O → Dodecanoate (n-C12:0) + Glycerophosphoglycerol + H+  (cytosol)

40. 2-acyl-glycerophospho-ethanolamine acyltransferase (n-C12:0)
   2-Acyl-sn-glycero-3-phosphoethanolamine (n-C12:0) + ATP + Dodecanoate (n-C12:0) → AMP + Phosphatidylethanolamine (didodecanoyl, n-C12:0) + Diphosphate  (cytosol)
   Genes: k141_5_21

41. 2-acyl-glycerophospho-glycerol acyltransferase (n-C12:0)
   2-Acyl-sn-glycero-3-phosphoglycerol (n-C12:0) + ATP + Dodecanoate (n-C12:0) → AMP + Phosphatidylglycerol (didodecanoyl, n-C12:0) + Diphosphate  (cytosol)
   Genes: k141_5_21

42. Glycerophosphodiester phosphodiesterase (Glycerophosphoglycerol), EC 3.1.4.46
   Glycerophosphoglycerol + H2O → Glycerol 3-phosphate + Glycerol + H+  (cytosol)
   Genes: k141_16_25

43. Lysophospholipase L2 (2-acylglycerophosphoglycerol, n-C14:1)
   2-Acyl-sn-glycero-3-phosphoglycerol (n-C14:1) + H2O → Glycerophosphoglycerol + H+ + Tetradecenoate (n-C14:1)  (cytosol)

44. 2-acyl-glycerophospho-ethanolamine acyltransferase (n-C14:1)
   2-Acyl-sn-glycero-3-phosphoethanolamine (n-C14:1) + ATP + Tetradecenoate (n-C14:1) → AMP + Phosphatidylethanolamine (ditetradec-7-enoyl, n-C14:1) + Diphosphate  (cytosol)
   Genes: k141_5_21

45. 2-acyl-glycerophospho-glycerol acyltransferase (n-C14:1)
   2-Acyl-sn-glycero-3-phosphoglycerol (n-C14:1) + ATP + Tetradecenoate (n-C14:1) → AMP + Phosphatidylglycerol (ditetradec-7-enoyl, n-C14:1) + Diphosphate  (cytosol)
   Genes: k141_5_21

46. Lysophospholipase L2 (2-acylglycerophosphoglycerol, n-C16:1)
   2-Acyl-sn-glycero-3-phosphoglycerol (n-C16:1) + H2O → Glycerophosphoglycerol + H+ + Hexadecenoate (n-C16:1)  (cytosol)

47. 2-acyl-glycerophospho-ethanolamine acyltransferase (n-C16:1)
   2-Acyl-sn-glycero-3-phosphoethanolamine (n-C16:1) + ATP + Hexadecenoate (n-C16:1) → AMP + Phosphatidylethanolamine (dihexadec-9enoyl, n-C16:1) + Diphosphate  (cytosol)
   Genes: k141_5_21

48. 2-acyl-glycerophospho-glycerol acyltransferase (n-C16:1)
   2-Acyl-sn-glycero-3-phosphoglycerol (n-C16:1) + ATP + Hexadecenoate (n-C16:1) → AMP + Phosphatidylglycerol (dihexadec-9-enoyl, n-C16:1) + Diphosphate  (cytosol)
   Genes: k141_5_21

49. Phosphatidate phosphatase (periplasmic, n-C14:1)
   H2O + 1,2-ditetradec-7-enoyl-sn-glycerol 3-phosphate → 1,2-Diacyl-sn-glycerol (ditetradec-7-enoyl, n-C14:1) + Phosphate  (periplasm)

50. Phosphatidate phosphatase (periplasmic, n-C16:1)
   H2O + 1,2-dihexadec-9-enoyl-sn-glycerol 3-phosphate → 1,2-Diacyl-sn-glycerol (dihexadec-9-enoyl, n-C16:1) + Phosphate  (periplasm)

51. Phosphatidylglycerol phosphate phosphatase (periplasm, n-C14:0), EC 3.1.3.27
   H2O + Phosphatidylglycerophosphate (didodecanoyl, n-C12:0) → Phosphatidylglycerol (didodecanoyl, n-C12:0) + Phosphate  (periplasm)

52. Phospholipase A1 (phosphatidylglycerol, n-C12:0) (periplasm)
   H2O + Phosphatidylglycerol (didodecanoyl, n-C12:0) → 2-Acyl-sn-glycero-3-phosphoglycerol (n-C12:0) + Dodecanoate (n-C12:0) + H+  (periplasm)

53. Phosphatidylglycerol phosphate phosphatase (periplasm, n-C14:0)
   H2O + Phosphatidylglycerophosphate (ditetradecanoyl, n-C14:0) → Phosphatidylglycerol (ditetradecanoyl, n-C14:0) + Phosphate  (periplasm)

54. Cardiolipin synthase (periplasmic, n-C14:0)
   2 Phosphatidylglycerol (ditetradecanoyl, n-C14:0) ⇌ Cardiolipin (tetratetradecanoyl, n-C14:0) + Glycerol  (periplasm)

55. Cardiolipin hydrolase (periplasm, n-C14:0)
   Cardiolipin (tetratetradecanoyl, n-C14:0) + H2O → H+ + 1,2-ditetradecanoyl-sn-glycerol 3-phosphate + Phosphatidylglycerol (ditetradecanoyl, n-C14:0)  (periplasm)

56. Phosphatidate phosphatase (periplasmic, n-C14:0)
   H2O + 1,2-ditetradecanoyl-sn-glycerol 3-phosphate → 1,2-Diacyl-sn-glycerol (ditetradecanoyl, n-C14:0) + Phosphate  (periplasm)

57. Phospholipase A1 (phosphatidylglycerol, n-C14:0) (periplasm)
   H2O + Phosphatidylglycerol (ditetradecanoyl, n-C14:0) → 2-Acyl-sn-glycero-3-phosphoglycerol (n-C14:0) + H+ + Tetradecanoate (n-C14:0)  (periplasm)

58. Cardiolipin synthase (periplasmic, n-C16:0)
   2 Phosphatidylglycerol (dihexadecanoyl, n-C16:0) ⇌ Cardiolipin (tetrahexadecanoyl, n-C16:0) + Glycerol  (periplasm)

59. Cardiolipin hydrolase (periplasm, n-C16:0)
   Cardiolipin (tetrahexadecanoyl, n-C16:0) + H2O → H+ + 1,2-dihexadecanoyl-sn-glycerol 3-phosphate + Phosphatidylglycerol (dihexadecanoyl, n-C16:0)  (periplasm)

60. Phosphatidate phosphatase (periplasmic, n-C16:0), EC 3.1.3.4
   H2O + 1,2-dihexadecanoyl-sn-glycerol 3-phosphate → 1,2-Diacyl-sn-glycerol (dihexadecanoyl, n-C16:0) + Phosphate  (periplasm)

61. Phospholipase A1 (phosphatidylglycerol, n-C16:0) (periplasm)
   H2O + Phosphatidylglycerol (dihexadecanoyl, n-C16:0) → 2-Acyl-sn-glycero-3-phosphoglycerol (n-C16:0) + H+ + Hexadecanoate (n-C16:0)  (periplasm)

62. Cardiolipin synthase (periplasmic, n-C18:0)
   2 Phosphatidylglycerol (dioctadecanoyl, n-C18:0) ⇌ Cardiolipin (tetraoctadecanoyl, n-C18:0) + Glycerol  (periplasm)

63. Cardiolipin hydrolase (periplasm, n-C18:0)
   Cardiolipin (tetraoctadecanoyl, n-C18:0) + H2O → H+ + 1,2-dioctadecanoyl-sn-glycerol 3-phosphate + Phosphatidylglycerol (dioctadecanoyl, n-C18:0)  (periplasm)

64. Phosphatidate phosphatase (periplasmic, n-C18:0)
   H2O + 1,2-dioctadecanoyl-sn-glycerol 3-phosphate → 1,2-Diacyl-sn-glycerol (dioctadecanoyl, n-C18:0) + Phosphate  (periplasm)

65. Phospholipase A1 (phosphatidylglycerol, n-C18:0) (periplasm)
   H2O + Phosphatidylglycerol (dioctadecanoyl, n-C18:0) → 2-Acyl-sn-glycero-3-phosphoglycerol (n-C18:0) + H+ + Octadecanoate (n-C18:0)  (periplasm)

66. Cardiolipin synthase (periplasmic, n-C18:1)
   2 Phosphatidylglycerol (dioctadec-11-enoyl, n-C18:1) ⇌ Cardiolipin (tetraoctadec-11-enoyl, n-C18:1) + Glycerol  (periplasm)

67. Cardiolipin hydrolase (periplasm, n-C18:1)
   Cardiolipin (tetraoctadec-11-enoyl, n-C18:1) + H2O → H+ + 1,2-dioctadec-11-enoyl-sn-glycerol 3-phosphate + Phosphatidylglycerol (dioctadec-11-enoyl, n-C18:1)  (periplasm)

68. Phosphatidate phosphatase (periplasmic, n-C18:1)
   H2O + 1,2-dioctadec-11-enoyl-sn-glycerol 3-phosphate → 1,2-Diacyl-sn-glycerol (dioctadec-11-enoyl, n-C18:1) + Phosphate  (periplasm)

69. Phospholipase A1 (phosphatidylglycerol, n-C18:1) (periplasm)
   H2O + Phosphatidylglycerol (dioctadec-11-enoyl, n-C18:1) → 2-Acyl-sn-glycero-3-phosphoglycerol (n-C18:1) + H+ + Octadecenoate (n-C18:1)  (periplasm)

70. Phosphatidylglycerol phosphate phosphatase (periplasm, n-C14:1)
   H2O + Phosphatidylglycerophosphate (ditetradec-7-enoyl, n-C14:1) → Phosphatidylglycerol (ditetradec-7-enoyl, n-C14:1) + Phosphate  (periplasm)

71. Phospholipase A1 (phosphatidylglycerol, n-C14:1) (periplasm)
   H2O + Phosphatidylglycerol (ditetradec-7-enoyl, n-C14:1) → 2-Acyl-sn-glycero-3-phosphoglycerol (n-C14:1) + H+ + Tetradecenoate (n-C14:1)  (periplasm)

72. Phosphatidylglycerol phosphate phosphatase (periplasm, n-C16:0), EC 3.1.3.27
   H2O + Phosphatidylglycerophosphate (dihexadecanoyl, n-C16:0) → Phosphatidylglycerol (dihexadecanoyl, n-C16:0) + Phosphate  (periplasm)

73. Phosphatidylglycerol phosphate phosphatase (periplasm, n-C16:1), EC 3.1.3.27
   H2O + Phosphatidylglycerophosphate (dihexadec-9-enoyl, n-C16:1) → Phosphatidylglycerol (dihexadec-9-enoyl, n-C16:1) + Phosphate  (periplasm)

74. Phospholipase A1 (phosphatidylglycerol, n-C16:1) (periplasm)
   H2O + Phosphatidylglycerol (dihexadec-9-enoyl, n-C16:1) → 2-Acyl-sn-glycero-3-phosphoglycerol (n-C16:1) + H+ + Hexadecenoate (n-C16:1)  (periplasm)

75. Phosphatidylglycerol phosphate phosphatase (periplasm, n-C18:0), EC 3.1.3.27
   H2O + Phosphatidylglycerophosphate (dioctadecanoyl, n-C18:0) → Phosphatidylglycerol (dioctadecanoyl, n-C18:0) + Phosphate  (periplasm)

76. Phosphatidylglycerol phosphate phosphatase (periplasm, n-C18:1), EC 3.1.3.27
   H2O + Phosphatidylglycerophosphate (dioctadec-11-enoyl, n-C18:1) → Phosphatidylglycerol (dioctadec-11-enoyl, n-C18:1) + Phosphate  (periplasm)

77. Phospholipase A1 (phosphatidylethanolamine, n-C12:0) (periplasm)
   H2O + Phosphatidylethanolamine (didodecanoyl, n-C12:0) → 2-Acyl-sn-glycero-3-phosphoethanolamine (n-C12:0) + Dodecanoate (n-C12:0) + H+  (periplasm)

78. Phospholipase A1 (phosphatidylethanolamine, n-C14:0) (periplasm)
   H2O + Phosphatidylethanolamine (ditetradecanoyl, n-C14:0) → 2-Acyl-sn-glycero-3-phosphoethanolamine (n-C14:0) + H+ + Tetradecanoate (n-C14:0)  (periplasm)

79. Phospholipase A1 (phosphatidylethanolamine, n-C14:1) (periplasm)
   H2O + Phosphatidylethanolamine (ditetradec-7-enoyl, n-C14:1) → 2-Acyl-sn-glycero-3-phosphoethanolamine (n-C14:1) + H+ + Tetradecenoate (n-C14:1)  (periplasm)

80. Phospholipase A1 (phosphatidylethanolamine, n-C16:0) (periplasm), EC 3.1.1.32
   H2O + Phosphatidylethanolamine (dihexadecanoyl, n-C16:0) → 2-Acyl-sn-glycero-3-phosphoethanolamine (n-C16:0) + H+ + Hexadecanoate (n-C16:0)  (periplasm)

81. Phospholipase A1 (phosphatidylethanolamine, n-C16:1) (periplasm)
   H2O + Phosphatidylethanolamine (dihexadec-9enoyl, n-C16:1) → 2-Acyl-sn-glycero-3-phosphoethanolamine (n-C16:1) + H+ + Hexadecenoate (n-C16:1)  (periplasm)

82. Phospholipase A1 (phosphatidylethanolamine, n-C18:0) (periplasm), EC 3.1.1.32
   H2O + Phosphatidylethanolamine (dioctadecanoyl, n-C18:0) → 2-Acyl-sn-glycero-3-phosphoethanolamine (n-C18:0) + H+ + Octadecanoate (n-C18:0)  (periplasm)

83. Phospholipase A1 (phosphatidylethanolamine, n-C18:1) (periplasm)
   H2O + Phosphatidylethanolamine (dioctadec-11-enoyl, n-C18:1) → 2-Acyl-sn-glycero-3-phosphoethanolamine (n-C18:1) + H+ + Octadecenoate (n-C18:1)  (periplasm)

84. Phospholipase A2 (phosphatidate, n-C12:0) (periplasm), EC 3.1.1.4
   H2O + 1,2-didodecanoyl-sn-glycerol 3-phosphate → 1-dodecanoyl-sn-glycerol 3-phosphate + Dodecanoate (n-C12:0) + H+  (periplasm)

85. Lysophospholipase L1 (2-acylglycerophosphotidate, n-C12:0) (periplasm), EC 3.1.1.5
   1-dodecanoyl-sn-glycerol 3-phosphate + H2O → Dodecanoate (n-C12:0) + Glycerol 3-phosphate + H+  (periplasm)

Genes: k141_5_21, k141_28_181, k141_16_13, k141_18_191, k141_10_207, k141_16_25, k141_26_39, k141_18_202, k141_28_192